Pathway: Metabolic pathways - Francisella marina (part 2 of 6)
KEGG pathway fmi01100
Organism: Francisella marina (Prokaryotes > Bacteria > other Gammaproteobacteria > Francisella)
Projected from a reference pathway through KEGG orthologs, so not all of it need apply to this organism.

UDP-MurNAc biosynthesis, Fru-6P => UDP-MurNAc (module M00995, complete in this genome)
(6) UDP-N-acetyl-3-(1-carboxyvinyl)-D-glucosamine <=> UDP-N-acetylmuramate. UDP-N-acetylmuramate + NAD+ <=> UDP-N-acetyl-3-(1-carboxyvinyl)-D-glucosamine + NADH + H+ (R03191, EC 1.3.1.98). Catalysed by UDP-N-acetylmuramate dehydrogenase: murB (F0R74_00635). Alternatively: UDP-N-acetylmuramate + NADP+ <=> UDP-N-acetyl-3-(1-carboxyvinyl)-D-glucosamine + NADPH + H+ (R03192, EC 1.3.1.98). Catalysed by UDP-N-acetylmuramate dehydrogenase: murB.

Tryptophan biosynthesis, chorismate => tryptophan (module M00023, complete in this genome)
(1) Chorismate <=> Anthranilate. Chorismate + Ammonia <=> Anthranilate + Pyruvate + H2O (R00985, EC 4.1.3.27). Catalysed by anthranilate synthase component I: F0R74_08440; anthranilate synthase component II: F0R74_03505, F0R74_08435. Alternatively: Chorismate + L-Glutamine <=> Anthranilate + Pyruvate + L-Glutamate (R00986, EC 4.1.3.27). Catalysed by anthranilate synthase component I: F0R74_08440; anthranilate synthase component II: F0R74_03505, F0R74_08435.
(2) Anthranilate <=> N-(5-Phospho-D-ribosyl)anthranilate. N-(5-Phospho-D-ribosyl)anthranilate + Diphosphate <=> Anthranilate + 5-Phospho-alpha-D-ribose 1-diphosphate (R01073, EC 2.4.2.18). Catalysed by anthranilate phosphoribosyltransferase: trpD (F0R74_08430).
(3) N-(5-Phospho-D-ribosyl)anthranilate <=> 1-(2-Carboxyphenylamino)-1-deoxy-D-ribulose 5-phosphate (R03509, EC 5.3.1.24). Catalysed by indole-3-glycerol phosphate synthase / phosphoribosylanthranilate isomerase: trpCF (F0R74_08410).
(4) 1-(2-Carboxyphenylamino)-1-deoxy-D-ribulose 5-phosphate <=> Indoleglycerol phosphate. 1-(2-Carboxyphenylamino)-1-deoxy-D-ribulose 5-phosphate <=> Indoleglycerol phosphate + CO2 + H2O (R03508, EC 4.1.1.48). Catalysed by indole-3-glycerol phosphate synthase / phosphoribosylanthranilate isomerase: trpCF.
(5) Indoleglycerol phosphate <=> L-Tryptophan. L-Serine + Indoleglycerol phosphate <=> L-Tryptophan + D-Glyceraldehyde 3-phosphate + H2O (R02722, EC 4.2.1.20). Catalysed by tryptophan synthase alpha chain: trpA (F0R74_08180); tryptophan synthase beta chain: trpB (F0R74_08175).

Threonine biosynthesis, aspartate => homoserine => threonine (module M00018, complete in this genome)
(1) L-Aspartate <=> 4-Phospho-L-aspartate. ATP + L-Aspartate <=> ADP + 4-Phospho-L-aspartate (R00480, EC 2.7.2.4). Catalysed by aspartate kinase: F0R74_07830, lysC (F0R74_08120); bifunctional aspartokinase / homoserine dehydrogenase 1: thrA (F0R74_01045).
(2) 4-Phospho-L-aspartate <=> L-Aspartate 4-semialdehyde. L-Aspartate 4-semialdehyde + Orthophosphate + NADP+ <=> 4-Phospho-L-aspartate + NADPH + H+ (R02291, EC 1.2.1.11). Catalysed by aspartate-semialdehyde dehydrogenase: asd (F0R74_01040).
(3) L-Aspartate 4-semialdehyde <=> L-Homoserine. L-Homoserine + NAD+ <=> L-Aspartate 4-semialdehyde + NADH + H+ (R01773, EC 1.1.1.3). Catalysed by bifunctional aspartokinase / homoserine dehydrogenase 1: thrA. Alternatively: L-Homoserine + NADP+ <=> L-Aspartate 4-semialdehyde + NADPH + H+ (R01775, EC 1.1.1.3). Catalysed by bifunctional aspartokinase / homoserine dehydrogenase 1: thrA.
(4) L-Homoserine <=> O-Phospho-L-homoserine. ATP + L-Homoserine <=> ADP + O-Phospho-L-homoserine (R01771, EC 2.7.1.39). Catalysed by homoserine kinase: F0R74_01050.
(5) O-Phospho-L-homoserine <=> L-Threonine. O-Phospho-L-homoserine + H2O <=> L-Threonine + Orthophosphate (R01466, EC 4.2.3.1). Catalysed by threonine synthase: thrC (F0R74_01055), thrC (F0R74_02205).

Pyrimidine deoxyribonucleotide biosynthesis, UDP => dTTP (module M00938, complete in this genome)
(1) UDP <=> dUDP. Reaction R02018 (F0R74_04025, F0R74_04035), as in step 7 of module M00053.
(2) dUDP <=> dUTP. Reaction R02331 (F0R74_09790), as in step 8 of module M00053.
(3) dUTP <=> dUMP. dUTP + H2O <=> dUMP + Diphosphate (R02100, EC 3.6.1.23). Catalysed by dUTP diphosphatase: F0R74_09565.
(4) dUMP <=> dTMP. dUMP + 5,10-Methylenetetrahydrofolate <=> Dihydrofolate + dTMP (R02101, EC 2.1.1.45). Catalysed by thymidylate synthase: F0R74_05035.
(5) dTMP <=> dTDP. ATP + dTMP <=> ADP + dTDP (R02094, EC 2.7.4.9). Catalysed by dTMP kinase: F0R74_07345.
(6) dTDP <=> dTTP. ATP + dTDP <=> ADP + dTTP (R02093, EC 2.7.4.6). Catalysed by nucleoside-diphosphate kinase: F0R74_09790.

Guanine ribonucleotide biosynthesis, IMP => GDP,GTP (module M00050, complete in this genome)
(1) IMP <=> Xanthosine 5'-phosphate. IMP + NAD+ + H2O <=> Xanthosine 5'-phosphate + NADH + H+ (R01130, EC 1.1.1.205). Catalysed by IMP dehydrogenase: guaB (F0R74_01790).
(2) Xanthosine 5'-phosphate <=> GMP. ATP + Xanthosine 5'-phosphate + Ammonia <=> AMP + Diphosphate + GMP (R01230, EC 6.3.5.2). Catalysed by GMP synthase (glutamine-hydrolysing): guaA (F0R74_03065). Alternatively: ATP + Xanthosine 5'-phosphate + L-Glutamine + H2O <=> AMP + Diphosphate + GMP + L-Glutamate (R01231, EC 6.3.5.2). Catalysed by GMP synthase (glutamine-hydrolysing): guaA.
(3) GMP <=> GDP. ATP + GMP <=> ADP + GDP (R00332, EC 2.7.4.8). Catalysed by guanylate kinase: F0R74_02695.
(4) GDP <=> GTP. ATP + GDP <=> ADP + GTP (R00330, EC 2.7.4.6). Catalysed by nucleoside-diphosphate kinase: F0R74_09790.

Pyrimidine ribonucleotide biosynthesis, UMP => UDP/UTP,CDP/CTP (module M00052, complete in this genome)
(1) UMP <=> UDP. ATP + UMP <=> ADP + UDP (R00158, EC 2.7.4.22). Catalysed by uridylate kinase: F0R74_09545.
(2) UDP <=> UTP. ATP + UDP <=> ADP + UTP (R00156, EC 2.7.4.6). Catalysed by nucleoside-diphosphate kinase: F0R74_09790.
(3) UTP <=> CTP. ATP + UTP + Ammonia <=> ADP + Orthophosphate + CTP (R00571, EC 6.3.4.2). Catalysed by CTP synthase: F0R74_09785. Alternatively: ATP + UTP + L-Glutamine + H2O <=> ADP + Orthophosphate + CTP + L-Glutamate (R00573, EC 6.3.4.2). Catalysed by CTP synthase: F0R74_09785.
(4) CTP <=> CDP. ATP + CDP <=> ADP + CTP (R00570, EC 2.7.4.6). Catalysed by nucleoside-diphosphate kinase: F0R74_09790.

Glucuronate degradation, glucuronate => pyruvate + glyceraldehyde-3P (module M00061, complete in this genome)
(1) D-Glucuronate <=> D-Fructuronate (R01482, EC 5.3.1.12). Catalysed by glucuronate isomerase: uxaC (F0R74_03130).
(2) D-Fructuronate <=> D-Mannonate. D-Mannonate + NAD+ <=> D-Fructuronate + NADH + H+ (R02454, EC 1.1.1.57). Catalysed by fructuronate reductase: F0R74_03150.
(3) D-Mannonate <=> 2-Dehydro-3-deoxy-D-gluconate. D-Mannonate <=> 2-Dehydro-3-deoxy-D-gluconate + H2O (R05606, EC 4.2.1.8). Catalysed by mannonate dehydratase: uxuA (F0R74_03145).
(4) 2-Dehydro-3-deoxy-D-gluconate <=> 2-Dehydro-3-deoxy-6-phospho-D-gluconate. ATP + 2-Dehydro-3-deoxy-D-gluconate <=> ADP + 2-Dehydro-3-deoxy-6-phospho-D-gluconate (R01541, EC 2.7.1.45). Catalysed by 2-dehydro-3-deoxygluconokinase: F0R74_03140.
(5) 2-Dehydro-3-deoxy-6-phospho-D-gluconate <=> Pyruvate + D-Glyceraldehyde 3-phosphate. 2-Dehydro-3-deoxy-6-phospho-D-gluconate <=> D-Glyceraldehyde 3-phosphate + Pyruvate (R05605, EC 4.1.2.14). Catalysed by 2-dehydro-3-deoxyphosphogluconate aldolase / (4S)-4-hydroxy-2-oxoglutarate aldolase: eda (F0R74_03135).

Pentose phosphate pathway, non-oxidative phase, fructose-6P => ribose-5P (module M00007, complete in this genome)
(1) D-Fructose 6-phosphate + D-Glyceraldehyde 3-phosphate <=> D-Erythrose 4-phosphate + D-Xylulose 5-phosphate (R01067, EC 2.2.1.1). Catalysed by transketolase: tkt (F0R74_05450).
(2) D-Erythrose 4-phosphate + D-Fructose 6-phosphate <=> Sedoheptulose 7-phosphate + D-Glyceraldehyde 3-phosphate. Sedoheptulose 7-phosphate + D-Glyceraldehyde 3-phosphate <=> D-Erythrose 4-phosphate + D-Fructose 6-phosphate (R08575, EC 2.2.1.2). Catalysed by transaldolase: tal (F0R74_02870).
(3) Sedoheptulose 7-phosphate + D-Glyceraldehyde 3-phosphate <=> D-Ribose 5-phosphate + D-Xylulose 5-phosphate (R01641, EC 2.2.1.1). Catalysed by transketolase: tkt.
(4) D-Xylulose 5-phosphate <=> D-Ribulose 5-phosphate. D-Ribulose 5-phosphate <=> D-Xylulose 5-phosphate (R01529, EC 5.1.3.1). Catalysed by ribulose-phosphate 3-epimerase: rpe (F0R74_04860).
(5) D-Ribulose 5-phosphate <=> D-Ribose 5-phosphate. D-Ribose 5-phosphate <=> D-Ribulose 5-phosphate (R01056, EC 5.3.1.6). Catalysed by ribose 5-phosphate isomerase A: rpiA (F0R74_04635).

Coenzyme A biosynthesis, pantothenate => CoA (module M00120, complete in this genome)
(1) Pantothenate <=> D-4'-Phosphopantothenate. ATP + Pantothenate <=> ADP + D-4'-Phosphopantothenate (R03018, EC 2.7.1.33). Catalysed by type III pantothenate kinase: F0R74_05565, F0R74_07370.
(2) D-4'-Phosphopantothenate <=> (R)-4'-Phosphopantothenoyl-L-cysteine. CTP + D-4'-Phosphopantothenate + L-Cysteine <=> CMP + Diphosphate + (R)-4'-Phosphopantothenoyl-L-cysteine (R04231, EC 6.3.2.5). Catalysed by phosphopantothenoylcysteine decarboxylase / phosphopantothenate---cysteine ligase: coaBC (F0R74_04135).
(3) (R)-4'-Phosphopantothenoyl-L-cysteine <=> Pantetheine 4'-phosphate. (R)-4'-Phosphopantothenoyl-L-cysteine <=> Pantetheine 4'-phosphate + CO2 (R03269, EC 4.1.1.36). Catalysed by phosphopantothenoylcysteine decarboxylase / phosphopantothenate---cysteine ligase: coaBC.
(4) Pantetheine 4'-phosphate <=> Dephospho-CoA. ATP + Pantetheine 4'-phosphate <=> Diphosphate + Dephospho-CoA (R03035, EC 2.7.7.3). Catalysed by pantetheine-phosphate adenylyltransferase: coaD (F0R74_01965).
(5) Dephospho-CoA <=> CoA. ATP + Dephospho-CoA <=> ADP + CoA (R00130, EC 2.7.1.24). Catalysed by dephospho-CoA kinase: F0R74_06385.

Biotin biosynthesis, pimeloyl-ACP/CoA => biotin (module M00123, complete in this genome)
(1) Pimeloyl-[acyl-carrier protein] <=> 8-Amino-7-oxononanoate. Pimeloyl-[acyl-carrier protein] + L-Alanine <=> 8-Amino-7-oxononanoate + Acyl-carrier protein + CO2 (R10124, EC 2.3.1.47). Catalysed by 8-amino-7-oxononanoate synthase: F0R74_03550.
(2) New starting compound: Pimeloyl-CoA <=> 8-Amino-7-oxononanoate. Pimeloyl-CoA + L-Alanine <=> 8-Amino-7-oxononanoate + CoA + CO2 (R03210, EC 2.3.1.47). Catalysed by 8-amino-7-oxononanoate synthase: F0R74_03550.
(3) 8-Amino-7-oxononanoate <=> 7,8-Diaminononanoate. S-Adenosyl-L-methionine + 8-Amino-7-oxononanoate <=> S-Adenosyl-4-methylthio-2-oxobutanoate + 7,8-Diaminononanoate (R03231, EC 2.6.1.62). Catalysed by adenosylmethionine---8-amino-7-oxononanoate aminotransferase: bioA (F0R74_03540).
(4) 7,8-Diaminononanoate <=> Dethiobiotin. ATP + 7,8-Diaminononanoate + CO2 <=> ADP + Orthophosphate + Dethiobiotin (R03182, EC 6.3.3.3). Catalysed by dethiobiotin synthetase: bioD (F0R74_03560).
(5) Dethiobiotin <=> Biotin. Dethiobiotin + Sulfur donor + 2 S-Adenosyl-L-methionine + 2 e- + 2 H+ <=> Biotin + 2 L-Methionine + 2 5'-Deoxyadenosine (R01078, EC 2.8.1.6). Catalysed by biotin synthase: bioB (F0R74_03545).

Adenine ribonucleotide biosynthesis, IMP => ADP,ATP (module M00049, complete in this genome)
(1) IMP <=> N6-(1,2-Dicarboxyethyl)-AMP. GTP + IMP + L-Aspartate <=> GDP + Orthophosphate + N6-(1,2-Dicarboxyethyl)-AMP (R01135, EC 6.3.4.4). Catalysed by adenylosuccinate synthase: F0R74_09300.
(2) N6-(1,2-Dicarboxyethyl)-AMP <=> AMP. N6-(1,2-Dicarboxyethyl)-AMP <=> Fumarate + AMP (R01083, EC 4.3.2.2). Catalysed by adenylosuccinate lyase: F0R74_07910.
(3) AMP <=> ADP. ATP + AMP <=> 2 ADP (R00127, EC 2.7.4.3). Catalysed by adenylate kinase: F0R74_04205.
(4) ADP <=> ATP. ATP + NDP <=> ADP + Nucleoside triphosphate (R00331, EC 2.7.4.6). Catalysed by nucleoside-diphosphate kinase: F0R74_09790.

CMP-KDO biosynthesis, ribulose-5P => CMP-KDO (module M00063, complete in this genome)
(1) D-Ribulose 5-phosphate <=> D-Arabinose 5-phosphate. D-Arabinose 5-phosphate <=> D-Ribulose 5-phosphate (R01530, EC 5.3.1.13). Catalysed by arabinose-5-phosphate isomerase: F0R74_04865.
(2) D-Arabinose 5-phosphate <=> 3-Deoxy-D-manno-octulosonate 8-phosphate. 3-Deoxy-D-manno-octulosonate 8-phosphate + Orthophosphate <=> Phosphoenolpyruvate + D-Arabinose 5-phosphate + H2O (R03254, EC 2.5.1.55). Catalysed by 2-dehydro-3-deoxyphosphooctonate aldolase (KDO 8-P synthase): kdsA (F0R74_01435).
(3) 3-Deoxy-D-manno-octulosonate 8-phosphate <=> 3-Deoxy-D-manno-octulosonate. 3-Deoxy-D-manno-octulosonate 8-phosphate + H2O <=> 3-Deoxy-D-manno-octulosonate + Orthophosphate (R03350, EC 3.1.3.45). Catalysed by 3-deoxy-D-manno-octulosonate 8-phosphate phosphatase (KDO 8-P phosphatase): F0R74_03030.
(4) 3-Deoxy-D-manno-octulosonate <=> CMP-3-deoxy-D-manno-octulosonate. CTP + 3-Deoxy-D-manno-octulosonate <=> Diphosphate + CMP-3-deoxy-D-manno-octulosonate (R03351, EC 2.7.7.38). Catalysed by 3-deoxy-manno-octulosonate cytidylyltransferase (CMP-KDO synthetase): kdsB (F0R74_02635).

Glycine cleavage system (module M00621, complete in this genome)
(1) Glycine + Lipoylprotein <=> [Protein]-S8-aminomethyldihydrolipoyllysine + CO2 (R03425, EC 1.4.4.2). Catalysed by glycine cleavage system P protein (glycine dehydrogenase) subunit 1: F0R74_00940; glycine cleavage system P protein (glycine dehydrogenase) subunit 2: F0R74_00945.
(2) [Protein]-S8-aminomethyldihydrolipoyllysine + Tetrahydrofolate <=> Dihydrolipoylprotein + 5,10-Methylenetetrahydrofolate + Ammonia (R04125, EC 2.1.2.10). Catalysed by glycine cleavage system T protein (aminomethyltransferase): gcvT (F0R74_00930).
(3) Dihydrolipoylprotein <=> Lipoylprotein. Dihydrolipoylprotein + NAD+ <=> Lipoylprotein + NADH + H+ (R03815, EC 1.8.1.4). Catalysed by dihydrolipoyl dehydrogenase: lpdA.
(4) From the substrate of step 2: Glycine + Tetrahydrofolate <=> Ammonia + 5,10-Methylenetetrahydrofolate. Glycine + Tetrahydrofolate + NAD+ <=> 5,10-Methylenetetrahydrofolate + Ammonia + CO2 + NADH + H+ (R01221, EC 1.4.1.27). Catalysed by glycine cleavage system P protein (glycine dehydrogenase) subunit 1: F0R74_00940; glycine cleavage system P protein (glycine dehydrogenase) subunit 2: F0R74_00945; dihydrolipoyl dehydrogenase: lpdA; glycine cleavage system T protein (aminomethyltransferase): gcvT; glycine cleavage system H protein: gcvH (F0R74_00935), gcvH (F0R74_04680).

Galactose degradation, Leloir pathway, galactose => alpha-D-glucose-1P (module M00632, complete in this genome)
(1) D-Galactose <=> alpha-D-Galactose (R10619, EC 5.1.3.3). Catalysed by aldose 1-epimerase: F0R74_04130.
(2) alpha-D-Galactose <=> alpha-D-Galactose 1-phosphate. ATP + alpha-D-Galactose <=> ADP + alpha-D-Galactose 1-phosphate (R01092, EC 2.7.1.6). Catalysed by galactokinase: galK (F0R74_02655).
(3) alpha-D-Galactose 1-phosphate + UDP-glucose <=> UDP-alpha-D-galactose + D-Glucose 1-phosphate. UDP-glucose + alpha-D-Galactose 1-phosphate <=> D-Glucose 1-phosphate + UDP-alpha-D-galactose (R00955, EC 2.7.7.12). Catalysed by UDPglucose--hexose-1-phosphate uridylyltransferase: F0R74_02660.
(4) UDP-alpha-D-galactose <=> UDP-glucose. UDP-glucose <=> UDP-alpha-D-galactose (R00291, EC 5.1.3.2). Catalysed by UDP-glucose 4-epimerase: F0R74_04790, galE (F0R74_04850).

Leucine biosynthesis, 2-oxoisovalerate => 2-oxoisocaproate (module M00432, complete in this genome)
(1) 3-Methyl-2-oxobutanoic acid + Acetyl-CoA <=> alpha-Isopropylmalate. alpha-Isopropylmalate + CoA <=> Acetyl-CoA + 3-Methyl-2-oxobutanoic acid + H2O (R01213, EC 2.3.3.13). Catalysed by 2-isopropylmalate synthase: F0R74_08650.
(2) alpha-Isopropylmalate => (2R,3S)-3-Isopropylmalate. alpha-Isopropylmalate <=> 2-Isopropylmaleate + H2O (R03968, EC 4.2.1.33). Catalysed by 3-isopropylmalate/(R)-2-methylmalate dehydratase large subunit: leuC (F0R74_08645); 3-isopropylmalate/(R)-2-methylmalate dehydratase small subunit: leuD (F0R74_08640). Then: (2R,3S)-3-Isopropylmalate <=> 2-Isopropylmaleate + H2O (R04001, EC 4.2.1.33). Catalysed by 3-isopropylmalate/(R)-2-methylmalate dehydratase large subunit: leuC; 3-isopropylmalate/(R)-2-methylmalate dehydratase small subunit: leuD.
(3) (2R,3S)-3-Isopropylmalate <=> 4-Methyl-2-oxopentanoate. (2R,3S)-3-Isopropylmalate + NAD+ <=> (2S)-2-Isopropyl-3-oxosuccinate + NADH + H+ (R04426, EC 1.1.1.85). Catalysed by 3-isopropylmalate dehydrogenase: leuB (F0R74_08635). Then: 4-Methyl-2-oxopentanoate + CO2 <=> (2S)-2-Isopropyl-3-oxosuccinate (R01652). Non-enzymatic.

Fatty acid biosynthesis, initiation (module M00082, complete in this genome)
(1) Acetyl-CoA <=> Malonyl-CoA. ATP + Acetyl-CoA + HCO3- <=> ADP + Orthophosphate + Malonyl-CoA (R00742, EC 6.4.1.2). Catalysed by acetyl-CoA carboxylase, biotin carboxylase subunit: accC (F0R74_01205); acetyl-CoA carboxylase carboxyl transferase subunit alpha: F0R74_06445; acetyl-CoA carboxylase carboxyl transferase subunit beta: F0R74_09795; acetyl-CoA carboxylase biotin carboxyl carrier protein: accB (F0R74_01200).
(2) Malonyl-CoA <=> Malonyl-[acyl-carrier protein]. Malonyl-CoA + Acyl-carrier protein <=> CoA + Malonyl-[acyl-carrier protein] (R01626, EC 2.3.1.39). Catalysed by [acyl-carrier-protein] S-malonyltransferase: fabD (F0R74_05475).
(3) From the substrate of step 1: Acetyl-CoA <=> Acetyl-[acyl-carrier protein]. Reaction R01624. No gene is listed for this step.
(4) Acetyl-[acyl-carrier protein] + Malonyl-[acyl-carrier protein] <=> Acetoacetyl-[acp]. Reaction R04355 (F0R74_06995, fabF, F0R74_06980), as in step 1 of module M00083.
  Alternative to steps 3-4: Acetyl-CoA + Malonyl-[acyl-carrier protein] <=> Acetoacetyl-[acp]. Acetyl-CoA + Malonyl-[acyl-carrier protein] <=> Acetoacetyl-[acp] + CoA + CO2 (R10707, EC 2.3.1.180). Catalysed by 3-oxoacyl-[acyl-carrier-protein] synthase III: F0R74_05470.

dTDP-L-Rha biosynthesis, Glc-1P => dTDP-L-Rha (module M00793, complete in this genome)
(1) D-Glucose 1-phosphate <=> dTDP-glucose. dTTP + D-Glucose 1-phosphate <=> Diphosphate + dTDP-glucose (R02328, EC 2.7.7.24). Catalysed by glucose-1-phosphate thymidylyltransferase: rfbA (F0R74_06060).
(2) dTDP-glucose <=> dTDP-4-oxo-6-deoxy-D-glucose. dTDP-glucose <=> dTDP-4-oxo-6-deoxy-D-glucose + H2O (R06513, EC 4.2.1.46). Catalysed by dTDP-glucose 4,6-dehydratase: rfbB (F0R74_06045).
(3) dTDP-4-oxo-6-deoxy-D-glucose <=> dTDP-4-dehydro-beta-L-rhamnose (R06514, EC 5.1.3.13). Catalysed by dTDP-4-dehydrorhamnose 3,5-epimerase: rfbC (F0R74_06055), F0R74_08675.
(4) dTDP-4-dehydro-beta-L-rhamnose <=> dTDP-L-rhamnose. dTDP-L-rhamnose + NADP+ <=> dTDP-4-dehydro-beta-L-rhamnose + NADPH + H+ (R02777, EC 1.1.1.133). Catalysed by dTDP-4-dehydrorhamnose reductase: rfbD (F0R74_06050).

Glycogen biosynthesis, glucose-1P => glycogen/starch (module M00854, complete in this genome)
(1) D-Glucose 1-phosphate <=> UDP-glucose. UTP + D-Glucose 1-phosphate <=> Diphosphate + UDP-glucose (R00289, EC 2.7.7.9). Catalysed by UTP--glucose-1-phosphate uridylyltransferase: galU (F0R74_02520).
(2) UDP-glucose <=> Amylose. Reaction R00292. No gene is listed for this step.
(3) From the substrate of step 1: D-Glucose 1-phosphate <=> ADP-glucose. ATP + D-Glucose 1-phosphate <=> Diphosphate + ADP-glucose (R00948, EC 2.7.7.27). Catalysed by glucose-1-phosphate adenylyltransferase: glgC (F0R74_00990).
(4) ADP-glucose <=> Amylose. ADP-glucose + Amylose <=> ADP + Amylose (R02421, EC 2.4.1.21). Catalysed by starch synthase: glgA (F0R74_00995).
(5) Amylose <=> Starch (R02110, EC 2.4.1.18). Catalysed by 1,4-alpha-glucan branching enzyme: glgB (F0R74_00980).

Lipoic acid biosynthesis, plants and bacteria, octanoyl-ACP => dihydrolipoyl-E2/H (module M00881, complete in this genome)
(1) Octanoyl-[acp] <=> [Lipoyl-carrier protein E2]-N6-octanoyl-L-lysine. Octanoyl-[acp] + Lipoyl-carrier protein E2 <=> [Lipoyl-carrier protein E2]-N6-octanoyl-L-lysine + Acyl-carrier protein (R12427, EC 2.3.1.181). Catalysed by lipoyl(octanoyl) transferase: lipB (F0R74_03010).
(2) [Lipoyl-carrier protein E2]-N6-octanoyl-L-lysine <=> Enzyme N6-(dihydrolipoyl)lysine. [Lipoyl-carrier protein E2]-N6-octanoyl-L-lysine + [Fe-S] cluster scaffold protein carrying a [4Fe-4S]2+ cluster + 2 S-Adenosyl-L-methionine + 2 Reduced [2Fe-2S] ferredoxin + 8 H+ <=> Enzyme N6-(dihydrolipoyl)lysine + [Fe-S] cluster scaffold protein + 2 Hydrogen sulfide + 4 Fe2+ + 2 L-Methionine + 2 5'-Deoxyadenosine + 2 Oxidized [2Fe-2S] ferredoxin (R12423, EC 2.8.1.8). Catalysed by lipoyl synthase: lipA (F0R74_02280).
(3) From the substrate of step 1: Octanoyl-[acp] <=> [Glycine cleavage system H]-N6-octanoyl-L-lysine. Octanoyl-[acp] + Glycine cleavage system H <=> [Glycine cleavage system H]-N6-octanoyl-L-lysine + Acyl-carrier protein (R12428, EC 2.3.1.181). Catalysed by lipoyl(octanoyl) transferase: lipB.
(4) [Glycine cleavage system H]-N6-octanoyl-L-lysine <=> Dihydrolipoylprotein. [Glycine cleavage system H]-N6-octanoyl-L-lysine + [Fe-S] cluster scaffold protein carrying a [4Fe-4S]2+ cluster + 2 S-Adenosyl-L-methionine + 2 Reduced [2Fe-2S] ferredoxin + 8 H+ <=> Dihydrolipoylprotein + [Fe-S] cluster scaffold protein + 2 Hydrogen sulfide + 4 Fe2+ + 2 L-Methionine + 2 5'-Deoxyadenosine + 2 Oxidized [2Fe-2S] ferredoxin (R12424, EC 2.8.1.8). Catalysed by lipoyl synthase: lipA.

dTDP-D-Fuc4NAc biosynthesis, Glc-1P => dTDP-D-Fuc4NAc (module M01025, complete in this genome)
(1) D-Glucose 1-phosphate <=> dTDP-glucose. Reaction R02328 (rfbA), as in step 1 of module M00793.
(2) dTDP-glucose <=> dTDP-4-oxo-6-deoxy-D-glucose. Reaction R06513 (rfbB), as in step 2 of module M00793.
(3) dTDP-4-oxo-6-deoxy-D-glucose <=> dTDP-4-amino-4,6-dideoxy-D-galactose. dTDP-4-amino-4,6-dideoxy-D-galactose + 2-Oxoglutarate <=> dTDP-4-oxo-6-deoxy-D-glucose + L-Glutamate (R04438, EC 2.6.1.59). Catalysed by dTDP-4-amino-4,6-dideoxygalactose transaminase: rffA (F0R74_06020).
(4) dTDP-4-amino-4,6-dideoxy-D-galactose <=> dTDP-4-acetamido-4,6-dideoxy-alpha-D-galactose. Acetyl-CoA + dTDP-4-amino-4,6-dideoxy-D-galactose <=> CoA + dTDP-4-acetamido-4,6-dideoxy-alpha-D-galactose (R10142, EC 2.3.1.210). Catalysed by dTDP-4-amino-4,6-dideoxy-D-galactose acyltransferase: F0R74_04505.

Serine biosynthesis, glycerate-3P => serine (module M00020, complete in this genome)
(1) 3-Phospho-D-glycerate <=> 3-Phosphonooxypyruvate. 3-Phospho-D-glycerate + NAD+ <=> 3-Phosphonooxypyruvate + NADH + H+ (R01513, EC 1.1.1.95). Catalysed by D-3-phosphoglycerate dehydrogenase / 2-oxoglutarate reductase: serA (F0R74_05040).
(2) 3-Phosphonooxypyruvate <=> O-Phospho-L-serine. O-Phospho-L-serine + 2-Oxoglutarate <=> 3-Phosphonooxypyruvate + L-Glutamate (R04173, EC 2.6.1.52). Catalysed by phosphoserine aminotransferase: serC (F0R74_03890).
(3) O-Phospho-L-serine <=> L-Serine. O-Phospho-L-serine + H2O <=> L-Serine + Orthophosphate (R00582, EC 3.1.3.3). Catalysed by phosphoserine phosphatase: F0R74_01895.

Proline biosynthesis, glutamate => proline (module M00015, complete in this genome)
(1) L-Glutamate <=> L-Glutamyl 5-phosphate. ATP + L-Glutamate <=> ADP + L-Glutamyl 5-phosphate (R00239, EC 2.7.2.11). Catalysed by glutamate 5-kinase: proB (F0R74_09480).
(2) L-Glutamyl 5-phosphate <=> L-Glutamate 5-semialdehyde. L-Glutamate 5-semialdehyde + Orthophosphate + NADP+ <=> L-Glutamyl 5-phosphate + NADPH + H+ (R03313, EC 1.2.1.41). Catalysed by glutamate-5-semialdehyde dehydrogenase: F0R74_09485.
(3) L-Glutamate 5-semialdehyde <=> (S)-1-Pyrroline-5-carboxylate. L-Glutamate 5-semialdehyde <=> (S)-1-Pyrroline-5-carboxylate + H2O (R03314). Non-enzymatic.
(4) (S)-1-Pyrroline-5-carboxylate <=> L-Proline. L-Proline + NADP+ <=> (S)-1-Pyrroline-5-carboxylate + NADPH + H+ (R01251, EC 1.5.1.2). Catalysed by pyrroline-5-carboxylate reductase: F0R74_06270.

UDP-Glc biosynthesis, Glc => UDP-Glc (module M00549, complete in this genome)
(1) alpha-D-Glucose <=> alpha-D-Glucose 6-phosphate. ATP + alpha-D-Glucose <=> ADP + alpha-D-Glucose 6-phosphate (R01786, EC 2.7.1.2). Catalysed by glucokinase: glk (F0R74_00675); glucokinase: F0R74_01465, F0R74_01470, F0R74_03570.
(2) alpha-D-Glucose 6-phosphate <=> D-Glucose 1-phosphate. D-Glucose 1-phosphate <=> alpha-D-Glucose 6-phosphate (R00959, EC 5.4.2.2). Catalysed by phosphoglucomutase: F0R74_00985.
(3) D-Glucose 1-phosphate <=> UDP-glucose. Reaction R00289 (galU), as in step 1 of module M00854.

Phosphatidylethanolamine (PE) biosynthesis, PA => PS => PE (module M00093, complete in this genome)
(1) Phosphatidate <=> CDP-diacylglycerol. CTP + Phosphatidate <=> Diphosphate + CDP-diacylglycerol (R01799, EC 2.7.7.41). Catalysed by phosphatidate cytidylyltransferase: F0R74_09560.
(2) CDP-diacylglycerol <=> Phosphatidylserine. CDP-diacylglycerol + L-Serine <=> CMP + Phosphatidylserine (R01800, EC 2.7.8.8). Catalysed by CDP-diacylglycerol---serine O-phosphatidyltransferase: F0R74_00205.
(3) Phosphatidylserine <=> Phosphatidylethanolamine. Phosphatidylserine <=> Phosphatidylethanolamine + CO2 (R02055, EC 4.1.1.65). Catalysed by phosphatidylserine decarboxylase: psd (F0R74_00770).

Arginine biosynthesis, ornithine => arginine (module M00844, complete in this genome)
(1) Carbamoyl phosphate + L-Ornithine <=> L-Citrulline. Carbamoyl phosphate + L-Ornithine <=> Orthophosphate + L-Citrulline (R01398, EC 2.1.3.3). Catalysed by ornithine carbamoyltransferase: argF (F0R74_09740).
(2) L-Citrulline + L-Aspartate <=> N-(L-Arginino)succinate. ATP + L-Citrulline + L-Aspartate <=> AMP + Diphosphate + N-(L-Arginino)succinate (R01954, EC 6.3.4.5). Catalysed by argininosuccinate synthase: F0R74_09775.
(3) N-(L-Arginino)succinate <=> L-Arginine + Fumarate. N-(L-Arginino)succinate <=> Fumarate + L-Arginine (R01086, EC 4.3.2.1). Catalysed by argininosuccinate lyase: argH (F0R74_09770).

GDP-Man biosynthesis, Fru-6P => GDP-Man (module M01000, complete in this genome)
(1) D-Fructose 6-phosphate <=> D-Mannose 6-phosphate. D-Mannose 6-phosphate <=> D-Fructose 6-phosphate (R00772, EC 5.3.1.8). Catalysed by mannose-6-phosphate isomerase: F0R74_00435.
(2) D-Mannose 6-phosphate <=> D-Mannose 1-phosphate (R01818, EC 5.4.2.8). Catalysed by phosphomannomutase: F0R74_05895.
(3) D-Mannose 1-phosphate <=> GDP-mannose. GTP + D-Mannose 1-phosphate <=> Diphosphate + GDP-mannose (R00885, EC 2.7.7.13). Catalysed by mannose-1-phosphate guanylyltransferase: F0R74_06075.

Cysteine biosynthesis, serine => cysteine (module M00021, complete in this genome)
(1) L-Serine <=> O-Acetyl-L-serine. L-Serine + Acetyl-CoA <=> O-Acetyl-L-serine + CoA (R00586, EC 2.3.1.30). Catalysed by serine O-acetyltransferase: F0R74_09520.
(2) O-Acetyl-L-serine + Hydrogen sulfide <=> L-Cysteine. O-Acetyl-L-serine + Hydrogen sulfide <=> L-Cysteine + Acetate (R00897, EC 2.5.1.47). Catalysed by cysteine synthase: cysK (F0R74_09525).

Glutathione biosynthesis, glutamate => glutathione (module M00118, complete in this genome)
(1) L-Glutamate <=> gamma-L-Glutamyl-L-cysteine. ATP + L-Glutamate + L-Cysteine <=> ADP + Orthophosphate + gamma-L-Glutamyl-L-cysteine (R00894, EC 6.3.2.2). Catalysed by glutamate---cysteine ligase: gshA (F0R74_09820).
(2) gamma-L-Glutamyl-L-cysteine <=> Glutathione. ATP + gamma-L-Glutamyl-L-cysteine + Glycine <=> ADP + Orthophosphate + Glutathione (R00497, EC 6.3.2.3). Catalysed by glutathione synthase: gshB (F0R74_03620).

Phosphate acetyltransferase-acetate kinase pathway, acetyl-CoA => acetate (module M00579, complete in this genome)
(1) Acetyl-CoA <=> Acetyl phosphate. Acetyl-CoA + Orthophosphate <=> CoA + Acetyl phosphate (R00230, EC 2.3.1.8). Catalysed by phosphate acetyltransferase: F0R74_09015.
(2) Acetyl phosphate <=> Acetate. ATP + Acetate <=> ADP + Acetyl phosphate (R00315, EC 2.7.2.1). Catalysed by acetate kinase: F0R74_09010.

Glycogen degradation, glycogen => glucose-6P (module M00855, complete in this genome)
(1) Starch <=> D-Glucose 1-phosphate. Starch + Orthophosphate <=> Amylose + D-Glucose 1-phosphate (R02111, EC 2.4.1.1). Catalysed by glycogen phosphorylase: F0R74_01000; 4-alpha-glucanotransferase: malQ (F0R74_01005); pullulanase: pulA (F0R74_00975).
(2) D-Glucose 1-phosphate <=> D-Glucose 6-phosphate (R08639, EC 5.4.2.2). Catalysed by phosphoglucomutase: F0R74_00985.

Proline degradation, proline => glutamate (module M00970, complete in this genome)
(1) L-Proline <=> (S)-1-Pyrroline-5-carboxylate. L-Proline + Quinone <=> (S)-1-Pyrroline-5-carboxylate + Hydroquinone (R01253, EC 1.5.5.2). Catalysed by RHH-type transcriptional regulator, proline utilization regulon repressor / proline dehydrogenase / delta 1-pyrroline-5-carboxylate dehydrogenase: putA (F0R74_04150).
(2) (S)-1-Pyrroline-5-carboxylate <=> L-Glutamate 5-semialdehyde. L-Glutamate 5-semialdehyde <=> (S)-1-Pyrroline-5-carboxylate + H2O (R03314). Non-enzymatic.
(3) L-Glutamate 5-semialdehyde <=> L-Glutamate. L-Glutamate 5-semialdehyde + NADP+ + H2O <=> L-Glutamate + NADPH + H+ (R13148, EC 1.2.1.88). Catalysed by RHH-type transcriptional regulator, proline utilization regulon repressor / proline dehydrogenase / delta 1-pyrroline-5-carboxylate dehydrogenase: putA.

GDP-L-Fuc biosynthesis, GDP-Man => GDP-L-Fuc (module M01016, complete in this genome)
(1) GDP-mannose <=> GDP-4-dehydro-6-deoxy-D-mannose. GDP-mannose <=> GDP-4-dehydro-6-deoxy-D-mannose + H2O (R00888, EC 4.2.1.47). Catalysed by GDPmannose 4,6-dehydratase: gmd (F0R74_06070).
(2) GDP-4-dehydro-6-deoxy-D-mannose <=> GDP-L-fucose. GDP-L-fucose + NADP+ <=> GDP-4-dehydro-6-deoxy-D-mannose + NADPH + H+ (R05692, EC 1.1.1.271). Catalysed by GDP-L-fucose synthase: F0R74_06065.

Tetrahydrofolate biosynthesis, GTP => THF (module M00126, partly present)
(1) GTP <=> Formamidopyrimidine nucleoside triphosphate. GTP + H2O <=> Formamidopyrimidine nucleoside triphosphate (R00428, EC 3.5.4.16). Catalysed by GTP cyclohydrolase IA: folE (F0R74_03425).
(2) Formamidopyrimidine nucleoside triphosphate <=> 2,5-Diaminopyrimidine nucleoside triphosphate. Formamidopyrimidine nucleoside triphosphate + H2O <=> 2,5-Diaminopyrimidine nucleoside triphosphate + Formate (R05046, EC 3.5.4.16). Catalysed by GTP cyclohydrolase IA: folE.
(3) 2,5-Diaminopyrimidine nucleoside triphosphate <=> 2,5-Diamino-6-(5'-triphosphoryl-3',4'-trihydroxy-2'-oxopentyl)-amino-4-oxopyrimidine (R05048, EC 3.5.4.16). Catalysed by GTP cyclohydrolase IA: folE.
(4) 2,5-Diamino-6-(5'-triphosphoryl-3',4'-trihydroxy-2'-oxopentyl)-amino-4-oxopyrimidine <=> 7,8-Dihydroneopterin 3'-triphosphate. 7,8-Dihydroneopterin 3'-triphosphate + H2O <=> 2,5-Diamino-6-(5'-triphosphoryl-3',4'-trihydroxy-2'-oxopentyl)-amino-4-oxopyrimidine (R04639, EC 3.5.4.16). Catalysed by GTP cyclohydrolase IA: folE.
